One subsystem of output_pathwaytools_HS (PaulineGHG/aucomana), a genome-scale metabolic model of an organism or community that the file does not name: 8 reactions and 16 genes.

reaction | equation | compartment | EC | gene rule | PMID
2-oxoglutarate dehydrogenase complex | 2-oxoglutarate + CoA + NAD+ => succinyl-CoA + CO2 + NADH | cytosol | - | (EcHS_A0120) or (EcHS_A0774) | -
succinate-CoA ligase | succinate + CoA + ATP <=> succinyl-CoA + ADP + phosphate | cytosol | - | (EcHS_A0775) or (EcHS_A0776) | -
fumarate hydratase | (S)-malate <=> H2O + fumarate | cytosol | - | (EcHS_A4363) or (EcHS_A1686) or (EcHS_A1687) | -
fumarate reductase, iron-sulfur protein | an electron-transfer quinone + succinate <=> an electron-transfer quinol + fumarate | cytosol | - | (EcHS_A4398) or (EcHS_A0772) or (EcHS_A4397) | -
malate dehydrogenase (oxaloacetate-decarboxylating) | (S)-malate + NAD+ <=> oxaloacetate + NADH + H+ | cytosol | - | (EcHS_A3425) or (EcHS_A0856) or (EcHS_A1564) | -
citrate (Si)-synthase | acetyl-CoA + H2O + oxaloacetate => citrate + CoA + H+ | cytosol | - | EcHS_A0768 | -
aconitate hydratase 1 | citrate <=> cis-aconitate + H2O | cytosol | - | (EcHS_A1387) or (EcHS_A0122) | -
cis-aconitate hydratase | cis-aconitate + H2O <=> D-threo-isocitrate | cytosol | - | (EcHS_A1387) or (EcHS_A0122) | -

Genes: EcHS_A0120, EcHS_A0774, EcHS_A1387, EcHS_A0122, EcHS_A0768, EcHS_A4363, EcHS_A1686, EcHS_A1687, EcHS_A3425, EcHS_A0856, EcHS_A1564, EcHS_A4398, EcHS_A0772, EcHS_A4397, EcHS_A0775, EcHS_A0776

Subsystem: TCA cycle II (plants and fungi)